Cysteine Metabolism in Gottschalkia acidurici 9a
Subsystem of EMBL GEMs Gottschalkia acidurici 9a, a genome-scale metabolic model of Gottschalkia acidurici 9a. It holds 10 reactions and 14 genes.
The model file names no subsystems; reactions are grouped by the subsystem or pathway that their identifiers have in BiGG, VMH, KEGG or MetaCyc, so a group may be only a fragment of its pathway.

1. Alanyl aminopeptidase (cys-gly), EC 3.4.13.18
   Cys-Gly + H2O → L-Cysteine + Glycine  (cytosol)
   Genes: WP_014967085.1 or WP_014967907.1 or WP_095532014.1

2. Cysteine Desulfhydrase, EC 4.4.1.8
   L-Cysteine + H2O → Hydrogen sulfide + Ammonium + Pyruvate  (cytosol)
   Genes: WP_014968229.1

3. Cysteine synthase, EC 2.5.1.65
   O-Acetyl-L-serine + Hydrogen sulfide → Acetate + L-Cysteine + H+  (cytosol)
   Genes: WP_014967319.1 or WP_014968308.1

4. Cysteine desulfurase
   L-Cysteine → L-Alanine + Sulfur  (cytosol)
   Genes: WP_095532014.1

5. Sulfate adenyltransferase, EC 2.7.7.4
   ATP + GTP + H2O + Sulfate → Adenosine 5'-phosphosulfate + GDP + Phosphate + Diphosphate  (cytosol)
   Genes: WP_014968404.1 or (WP_014968649.1 and WP_041702062.1) or (WP_014968649.1 and WP_051003980.1)

6. Adenylyl-sulfate kinase, EC 2.7.1.25
   Adenosine 5'-phosphosulfate + ATP → ADP + H+ + 3'-Phosphoadenylyl sulfate  (cytosol)
   Genes: WP_014968655.1

7. Phosphoadenylyl-sulfate reductase (glutaredoxin), EC 1.8.4.8
   Glutaredoxin (reduced) + 3'-Phosphoadenylyl sulfate → Glutaredoxin (oxidized) + 2 H+ + Adenosine 3',5'-bisphosphate + Sulfite  (cytosol)
   Genes: WP_014966942.1

8. 3',5'-bisphosphate nucleotidase, EC 3.1.3.7
   H2O + Adenosine 3',5'-bisphosphate → AMP + Phosphate  (cytosol)

9. Serine O-acetyltransferase, EC 2.3.1.30
   Acetyl-CoA + L-Serine ⇌ O-Acetyl-L-serine + Coenzyme A  (cytosol)
   Genes: WP_014968425.1

10. O-acetyl-L-serine sulfhydrylase, EC 2.5.1.47
   O-Acetyl-L-serine + Thiosulfate → Acetate + S-Sulfo-L-cysteine  (cytosol)
   Genes: WP_041702033.1